Cysteine and methionine metabolism in Buchnera aphidicola str. Ua (Uroleucon ambrosiae)
Subsystem of Path2Models BMID000000140627, a genome-scale metabolic model of Buchnera aphidicola str. Ua (Uroleucon ambrosiae). It holds 16 reactions and 16 genes.
The model assigns no subsystems; reactions are grouped by the KEGG pathway of their KEGG reaction, so a group may be only a fragment of its pathway. Arrows are two-way because the pipeline did not curate directions.

reaction | equation | compartment | EC | gene rule | PMID
ATP:L-aspartate 4-phosphotransferase | ATP + L-aspartate(1-) ⇌ 4-phosphonato-L-aspartic acid(2-) + ADP | intracellular | 2.7.2.4 | BUAMB_182 or MetaCyc_BU194_MONOMER | -
L-Aspartate-4-semialdehyde:NADP+ oxidoreductase (phosphorylating) | H(+) + 4-phosphonato-L-aspartic acid(2-) + NADPH ⇌ L-aspartate 4-semialdehyde + NADP(+) + phosphate | intracellular | 1.2.1.11 | BUAMB_423 or MetaCyc_BU448_MONOMER | -
L-Homoserine:NAD+ oxidoreductase | H(+) + NADH(2-) + L-aspartate 4-semialdehyde ⇌ L-homoserine zwitterion + NAD(+) | intracellular | 1.1.1.3 | BUAMB_182 | -
L-homoserine:NADP+ oxidoreductase | H(+) + L-aspartate 4-semialdehyde + NADPH ⇌ L-homoserine zwitterion + NADP(+) | intracellular | 1.1.1.3 | BUAMB_182 or MetaCyc_BU194_MONOMER | -
Methylthioadenosine methylthioribohydrolase | adenine + 5-S-methyl-5-thio-alpha-D-ribofuranose ⇌ 5'-S-methyl-5'-thioadenosine + H2O | intracellular | 3.2.2.16, 3.2.2.9 | BUAMB_193 or MetaCyc_BU210_MONOMER | -
S-adenosylmethioninamine:putrescine 3-aminopropyltransferase | H(+) + spermidine(3+) + 5'-S-methyl-5'-thioadenosine ⇌ putrescine + S-adenosylmethioninaminium | intracellular | 2.5.1.16 | MetaCyc_BU209_MONOMER | -
S-adenosyl-L-methionine carboxy-lyase [(5-deoxy-5-adenosyl)(3-aminopropyl)methylsulfonium-forming] | H(+) + S-adenosyl-L-methionine ⇌ CO(2) + S-adenosylmethioninaminium | intracellular | 4.1.1.50 | MetaCyc_BU208_MONOMER | -
S-Adenosyl-L-homocysteine homocysteinylribohydrolase | adenine + S-(5-deoxy-D-ribos-5-yl)-L-homocysteine zwitterion ⇌ S-adenosyl-L-homocysteine + H2O | intracellular | 3.2.2.9 | BUAMB_193 or MetaCyc_BU210_MONOMER | -
S-Adenosyl-L-methionine:L-homocysteine S-methyltransferase | H(+) + S-adenosyl-L-homocysteine + L-methionine zwitterion ⇌ homocysteine zwitterion + S-adenosyl-L-methionine | intracellular | 2.1.1.-, 2.1.1.10 | BUAMB_029 | -
ATP:L-methionine S-adenosyltransferase | H2O + ATP + L-methionine zwitterion ⇌ diphosphate(3-) + S-adenosyl-L-methionine + phosphate | intracellular | 2.5.1.6 | MetaCyc_BU408_MONOMER | -
5-Methyltetrahydropteroyltri-L-glutamate:L-homocysteine S-methyltransferase | homocysteine zwitterion + 5-methyltetrahydropteroyltri-L-glutamate(4-) ⇌ tetrahydropteroyltri-L-glutamate(4-) + L-methionine zwitterion | intracellular | 2.1.1.14 | BUAMB_029 or MetaCyc_BU030_MONOMER | -
5-Methyltetrahydrofolate:L-homocysteine S-methyltransferase | L-methionine zwitterion + (6S)-5,6,7,8-tetrahydrofolate ⇌ homocysteine zwitterion + 5-methyltetrahydrofolate(2-) | intracellular | 2.1.1.13, 2.1.1.14 | BUAMB_029 or MetaCyc_BU030_MONOMER | -
Trimethylaminoacetate:L-homosysteine S-methyltransferase | homocysteine zwitterion + betaine ⇌ N,N-dimethylglycine zwitterion + L-methionine zwitterion | intracellular | 2.1.1.5 | BUAMB_029 | -
N-Formyl-L-methionine amidohydrolase | H2O + N-formyl-L-methioninate ⇌ formate + L-methionine zwitterion | intracellular | 3.5.1.31 | MetaCyc_BU496_MONOMER | -
O3-acetyl-L-serine:hydrogen-sulfide 2-amino-2-carboxyethyltransferase | acetate + L-cysteine zwitterion ⇌ O-acetyl-L-serine zwitterion + hydrogen sulfide | intracellular | 2.5.1.47, 2.5.1.49, 2.5.1.65, 4.2.99.8 | BUAMB_062 or MetaCyc_BU066_MONOMER | -
acetyl-CoA:L-serine O-acetyltransferase | CoA + O-acetyl-L-serine zwitterion ⇌ acetyl-CoA(4-) + L-serine | intracellular | 2.3.1.30 | BUAMB_050 or MetaCyc_BU054_MONOMER | -